# De Novo Triacylglycerol Biosynthesis TG(14:0/24:0/18:3(6Z,9Z,12Z)) (PW133620)

Organism: Mus musculus
Category: Metabolic
Propagated by homology from PW017247

## Summary
A triglyceride (TG, triacylglycerol, TAG, or triacylglyceride) is an ester derived from glycerol and three fatty acids. Triglycerides are the main constituents of body fat in humans and other animals, as well as vegetable fat. They are also present in the blood to enable the bidirectional transference of adipose fat and blood glucose from the liver, and are a major component of human skin oils. (Wikipedia) De novo biosynthesis of triglycerides is also known as the phosphatidic acid pathway, and it is mainly associated with the liver and adipose tissue. All membrane-localized enzymes are coloured dark green in the image. First, dihydroxyacetone phosphate (or glycerone phosphate) from glycolysis is used by the cytosolic enzyme glycerol-3-phosphate dehydrogenase [NAD(+)] to synthesize sn-glycerol 3-phosphate. Second, the mitochondrial outer membrane enzyme glycerol-3-phosphate acyltransferase esterifies an acyl-group to the sn-1 position of sn-glycerol 3-phosphate to form 1-acyl-sn-glycerol 3-phosphate (lysophosphatidic acid or LPA). The next three steps are localized to the endoplasmic reticulum membrane. The enzyme 1-acyl-sn-glycerol-3-phosphate acyltransferase converts LPA into phosphatidic acid (1,2-diacyl-sn-glycerol 3-phosphate) by esterifying an acyl-group to the sn-2 position of the glycerol backbone. Next, magnesium-dependent phosphatidate phosphatase catalyzes the conversion of phosphatidic acid into diacylglycerol. Last, the enzyme diacylglycerol O-acyltransferase synthesizes triacylglycerol from diacylglycerol and a fatty acyl-CoA.

## Reactions among these elements
1. Dihydroxyacetone phosphate + NADH => Glycerol 3-phosphate + NAD; catalysed by Glycerol-3-phosphate dehydrogenase [NAD(+)], cytoplasmic (Gpd1)
2. Tetradecanoyl-CoA  + Glycerol 3-phosphate => Coenzyme A + LysoPA(14:0/0:0); catalysed by Glycerol-3-phosphate acyltransferase (Gpam), glycerol-3-phosphate acyltransferase
3. LysoPA(14:0/0:0) + Tetracosanoyl-CoA   => Coenzyme A + PA(14:0/24:0); catalysed by 1-Acyl-sn-glycerol-3-phosphate acyltransferase (Agpat2)
4. PA(14:0/24:0) + Water => DG(14:0/24:0/0:0) + Phosphate; catalysed by Phosphatidate phosphatase (Lpin1)
5. DG(14:0/24:0/0:0) + γ-Linolenoyl-CoA => TG(14:0/24:0/18:3(6Z,9Z,12Z)) + Coenzyme A; catalysed by Diacylglycerol O-acyltransferase

## Proteins
Glycerol-3-phosphate dehydrogenase [NAD(+)], cytoplasmic (Gpd1, P13707)

## Metabolites
Coenzyme A; DG(14:0/24:0/0:0); Dihydroxyacetone phosphate; Glycerol 3-phosphate; Hydrogen Ion; LysoPA(14:0/0:0); NAD; NADH; PA(14:0/24:0); Phosphate; Tetracosanoyl-CoA  ; Tetradecanoyl-CoA ; TG(14:0/24:0/18:3(6Z,9Z,12Z)); Water; γ-Linolenoyl-CoA